One subsystem of SRR9205875.asm1 (Gibbons-Lab/2021_microbiome_course_data), a genome-scale metabolic model of an organism or community that the file does not name: 5 reactions and 3 genes.
The model file names no subsystems; reactions are grouped by the subsystem or pathway that their identifiers have in BiGG, VMH, KEGG or MetaCyc, so a group may be only a fragment of its pathway.

- ATP + Coenzyme A + Propionate (n-C3:0) => AMP + Propanoyl-CoA + Diphosphate in the cytosol. Acetyl-CoA synthase (propionate) (EC 6.2.1.17), encoded by k141_523_4. MetaNetX MNXR95222.
- Coenzyme A + Propionyladenylate <=> AMP + Propanoyl-CoA in the cytosol. PACPT_1, encoded by k141_523_4.
- ATP + Bicarbonate + Propanoyl-CoA => ADP + H+ + (S)-Methylmalonyl-CoA + Phosphate in the cytosol. Propionyl-CoA carboxylase (EC 6.4.1.3), encoded by k141_53_66 or (k141_53_66 and k141_767_1). Rhea 23720, 23721; KEGG R01859; MetaNetX MNXR103100.
- ATP + Propionate (n-C3:0) <=> Propionyladenylate + Diphosphate in the cytosol. APAT_1, encoded by k141_523_4.
- Coenzyme A + (S)-Methylmalonate semialdehyde + Nicotinamide adenine dinucleotide => CO2 + Nicotinamide adenine dinucleotide - reduced + Propanoyl-CoA in the cytosol. (S)-Methylmalonate semialdehyde:NAD+ oxidoreductase (CoA-propanoylating) (EC 1.2.1.27), no gene assigned. Rhea 31047, 31048; KEGG R00935; MetaNetX MNXR101666.

Genes: k141_523_4, k141_53_66, k141_767_1

Subsystem: Propanoate metabolism